Glycerophospholipid metabolism in Achromobacter xylosoxidans (part 1 of 2)
Subsystem of Achromobacter xylosoxidans GCF_001541435.1 (cristalzucsd/Achromobacter_xylosoxidans), a genome-scale metabolic model of Achromobacter xylosoxidans. It holds 159 reactions and 31 genes.
The model file names no subsystems; reactions are grouped by the subsystem or pathway that their identifiers have in BiGG, VMH, KEGG or MetaCyc, so a group may be only a fragment of its pathway.

1. Lysophospholipase L2 (2-acylglycerophosphoethanolamine, n-C18:0) (LPLIPAL2E180), EC 3.1.1.5
   H2O + 2-Acyl-sn-glycero-3-phosphoethanolamine (n-C18:0) => H+ + Octadecanoate (n-C18:0) + Sn-Glycero-3-phosphoethanolamine  (cytoplasm)
   Genes: I6I48_RS06540 [WP_045952884.1]
   MetaNetX MNXR101188

2. Glycerophosphodiester phosphodiesterase (Glycerophosphoethanolamine) (GPDDA2), EC 3.1.4.46, 3.1.4.2
   Sn-Glycero-3-phosphoethanolamine + H2O => H+ + Glycerol 3-phosphate + Ethanolamine  (cytoplasm)
   Genes: G_WP_006388171__46__1 [WP_006388171.1]
   Rhea 29320, 29322; KEGG R01470; MetaNetX MNXR100411

3. Phosphatidylglycerol synthase (n-C18:0) (PGSA180), EC 2.7.8.5
   Glycerol 3-phosphate + CDP-1,2-dioctadecanoylglycerol => H+ + CMP + Phosphatidylglycerophosphate (dioctadecanoyl, n-C18:0)  (cytoplasm)
   Genes: pgsA [WP_020929024.1]
   MetaNetX MNXR102595

4. Phosphatidylglycerol phosphate phosphatase (n-C18:0) (PGPP180), EC 3.1.3.27
   H2O + Phosphatidylglycerophosphate (dioctadecanoyl, n-C18:0) => Phosphate + Phosphatidylglycerol (dioctadecanoyl, n-C18:0)  (cytoplasm)
   Genes: I6I48_RS00005 [WP_006385958.1]
   MetaNetX MNXR102566

5. Glycerol-3-phosphate acyltransferase (C14:1) (G3PAT141), EC 2.3.1.15
   Glycerol 3-phosphate + Cis-tetradec-7-enoyl-[acyl-carrier protein] (n-C14:1) => 1-tetradec-7-enoyl-sn-glycerol 3-phosphate + Acyl carrier protein  (cytoplasm)
   Genes: acpP [WP_005012191.1]
   MetaNetX MNXR99856

6. 1-tetradec-7-enoyl-sn-glycerol 3-phosphate O-acyltransferase (n-C14:1) (AGPAT141), EC 2.3.1.51
   Cis-tetradec-7-enoyl-[acyl-carrier protein] (n-C14:1) + 1-tetradec-7-enoyl-sn-glycerol 3-phosphate => 1,2-ditetradec-7-enoyl-sn-glycerol 3-phosphate + Acyl carrier protein  (cytoplasm)
   Genes: I6I48_RS07290 [WP_006388579.1] or I6I48_RS08970 [WP_006388858.1]
   MetaNetX MNXR95560

7. CDP-diacylglycerol synthetase (n-C14:1) (DASYN141), EC 2.7.7.41
   H+ + 1,2-ditetradec-7-enoyl-sn-glycerol 3-phosphate + CTP => CDP-1,2-ditetradec-7-enoylglycerol + Diphosphate  (cytoplasm)
   Genes: G_WP_020927371__46__1 [WP_020927371.1]
   MetaNetX MNXR97156

8. Phosphatidylglycerol synthase (n-C14:1) (PGSA141)
   Glycerol 3-phosphate + CDP-1,2-ditetradec-7-enoylglycerol => Phosphatidylglycerophosphate (ditetradec-7-enoyl, n-C14:1) + H+ + CMP  (cytoplasm)
   Genes: G_WP_006389687__46__1 [WP_006389687.1]
   MetaNetX MNXR102591

9. Phosphatidylglycerol phosphate phosphatase (n-C14:1) (PGPP141)
   Phosphatidylglycerophosphate (ditetradec-7-enoyl, n-C14:1) + H2O => Phosphate + Phosphatidylglycerol (ditetradec-7-enoyl, n-C14:1)  (cytoplasm)
   Genes: I6I48_RS00005 [WP_006385958.1]
   MetaNetX MNXR102562

10. Phosphatidylserine syntase (n-C14:1) (PSSA141)
   L-Serine + CDP-1,2-ditetradec-7-enoylglycerol => H+ + CMP + Phosphatidylserine (ditetradec-7-enoyl, n-C14:1)  (cytoplasm)
   Genes: pssA [WP_006389119.1]
   MetaNetX MNXR103268

11. Phosphatidylserine decarboxylase (n-C14:1) (PSD141)
   H+ + Phosphatidylserine (ditetradec-7-enoyl, n-C14:1) => Phosphatidylethanolamine (ditetradec-7-enoyl, n-C14:1) + CO2  (cytoplasm)
   Genes: G_WP_047990735__46__1 [WP_047990735.1]
   MetaNetX MNXR103231

12. Glycerol-3-phosphate acyltransferase (C18:1) (G3PAT181), EC 2.3.1.15
   Glycerol 3-phosphate + Cis-octadec-11-enoyl-[acyl-carrier protein] (n-C18:1) => 1-octadec-11-enoyl-sn-glycerol 3-phosphate + Acyl carrier protein  (cytoplasm)
   Genes: acpP [WP_005012191.1]
   MetaNetX MNXR99862

13. 1-octadec-7-enoyl-sn-glycerol 3-phosphate O-acyltransferase (n-C18:1) (AGPAT181), EC 2.3.1.51
   1-octadec-11-enoyl-sn-glycerol 3-phosphate + Cis-octadec-11-enoyl-[acyl-carrier protein] (n-C18:1) => 1,2-dioctadec-11-enoyl-sn-glycerol 3-phosphate + Acyl carrier protein  (cytoplasm)
   Genes: I6I48_RS07290 [WP_006388579.1] or I6I48_RS08970 [WP_006388858.1]
   MetaNetX MNXR95567

14. CDP-diacylglycerol synthetase (n-C18:1) (DASYN181), EC 2.7.7.41
   H+ + 1,2-dioctadec-11-enoyl-sn-glycerol 3-phosphate + CTP => Diphosphate + CDP-1,2-dioctadec-11-enoylglycerol  (cytoplasm)
   Genes: G_WP_020927371__46__1 [WP_020927371.1]
   MetaNetX MNXR97161

15. Phosphatidylglycerol synthase (n-C18:1) (PGSA181), EC 2.7.8.5
   Glycerol 3-phosphate + CDP-1,2-dioctadec-11-enoylglycerol => H+ + CMP + Phosphatidylglycerophosphate (dioctadec-11-enoyl, n-C18:1)  (cytoplasm)
   Genes: pgsA [WP_020929024.1]
   MetaNetX MNXR102596

16. Phosphatidylglycerol phosphate phosphatase (n-C18:1) (PGPP181), EC 3.1.3.27
   H2O + Phosphatidylglycerophosphate (dioctadec-11-enoyl, n-C18:1) => Phosphate + Phosphatidylglycerol (dioctadec-11-enoyl, n-C18:1)  (cytoplasm)
   Genes: I6I48_RS00005 [WP_006385958.1]
   MetaNetX MNXR102567

17. Cyclopropane fatty acid synthase (Phosphatidylglycerol, n-C18:0) (CFAS180G), EC 2.1.1.79
   2 S-Adenosyl-L-methionine + Phosphatidylglycerol (dioctadec-11-enoyl, n-C18:1) => 2 H+ + 2 S-Adenosyl-L-homocysteine + Cyclopropane phosphatidylglycerol (dioctadec-11,12-cyclo-anoyl, n-C18:0 cyclo)  (cytoplasm)
   Genes: G_WP_054498741__46__1 [WP_054498741.1] or G_WP_150123782__46__1 [WP_150123782.1]
   MetaNetX MNXR96655

18. Phosphatidylserine syntase (n-C18:1) (PSSA181), EC 2.7.8.8
   L-Serine + CDP-1,2-dioctadec-11-enoylglycerol => H+ + Phosphatidylserine (dioctadec-11-enoyl, n-C18:1) + CMP  (cytoplasm)
   Genes: pssA [WP_006389119.1]
   MetaNetX MNXR103272

19. Phosphatidylserine decarboxylase (n-C18:1) (PSD181), EC 4.1.1.65
   H+ + Phosphatidylserine (dioctadec-11-enoyl, n-C18:1) => Phosphatidylethanolamine (dioctadec-11-enoyl, n-C18:1) + CO2  (cytoplasm)
   Genes: G_WP_047990735__46__1 [WP_047990735.1]
   MetaNetX MNXR103235

20. Cyclopropane fatty acid synthase (Phosphatidylethanolamine, n-C18:0) (CFAS180E), EC 2.1.1.79
   2 S-Adenosyl-L-methionine + Phosphatidylethanolamine (dioctadec-11-enoyl, n-C18:1) => 2 H+ + 2 S-Adenosyl-L-homocysteine + Cyclopropane phosphatidylethanolamine (dioctadec-11,12-cyclo-anoyl, n-C18:0 cyclo)  (cytoplasm)
   Genes: G_WP_054498741__46__1 [WP_054498741.1] or G_WP_150123782__46__1 [WP_150123782.1]
   MetaNetX MNXR96654

21. Glycerol-3-phosphate acyltransferase (C16:0) (G3PAT160), EC 2.3.1.15
   Glycerol 3-phosphate + Palmitoyl-ACP (n-C16:0ACP) => 1-hexadecanoyl-sn-glycerol 3-phosphate + Acyl carrier protein  (cytoplasm)
   Genes: acpP [WP_005012191.1]
   MetaNetX MNXR99857

22. 1-hexadecanoyl-sn-glycerol 3-phosphate O-acyltransferase (n-C16:0) (AGPAT160), EC 2.3.1.51
   1-hexadecanoyl-sn-glycerol 3-phosphate + Palmitoyl-ACP (n-C16:0ACP) => 1,2-dihexadecanoyl-sn-glycerol 3-phosphate + Acyl carrier protein  (cytoplasm)
   Genes: I6I48_RS07290 [WP_006388579.1] or I6I48_RS08970 [WP_006388858.1]
   MetaNetX MNXR95561

23. CDP-diacylglycerol synthetase (n-C16:0) (DASYN160), EC 2.7.7.41
   1,2-dihexadecanoyl-sn-glycerol 3-phosphate + H+ + CTP => Diphosphate + CDP-1,2-dihexadecanoylglycerol  (cytoplasm)
   Genes: G_WP_020927371__46__1 [WP_020927371.1]
   MetaNetX MNXR97157

24. Phosphatidylglycerol synthase (n-C16:0) (PGSA160), EC 2.7.8.5
   Glycerol 3-phosphate + CDP-1,2-dihexadecanoylglycerol => H+ + Phosphatidylglycerophosphate (dihexadecanoyl, n-C16:0) + CMP  (cytoplasm)
   Genes: pgsA [WP_020929024.1]
   MetaNetX MNXR102592

25. Phosphatidylglycerol phosphate phosphatase (n-C16:0) (PGPP160), EC 3.1.3.27
   Phosphatidylglycerophosphate (dihexadecanoyl, n-C16:0) + H2O => Phosphate + Phosphatidylglycerol (dihexadecanoyl, n-C16:0)  (cytoplasm)
   Genes: I6I48_RS00005 [WP_006385958.1]
   MetaNetX MNXR102563

26. Phosphatidylserine syntase (n-C16:0) (PSSA160), EC 2.7.8.8
   L-Serine + CDP-1,2-dihexadecanoylglycerol => H+ + Phosphatidylserine (dihexadecanoyl, n-C16:0) + CMP  (cytoplasm)
   Genes: pssA [WP_006389119.1]
   MetaNetX MNXR103269

27. Phosphatidylserine decarboxylase (n-C16:0) (PSD160), EC 4.1.1.65
   H+ + Phosphatidylserine (dihexadecanoyl, n-C16:0) => Phosphatidylethanolamine (dihexadecanoyl, n-C16:0) + CO2  (cytoplasm)
   Genes: G_WP_047990735__46__1 [WP_047990735.1]
   MetaNetX MNXR103232

28. Glycerol-3-phosphate acyltransferase (C16:1) (G3PAT161), EC 2.3.1.15
   Glycerol 3-phosphate + Cis-hexadec-9-enoyl-[acyl-carrier protein] (n-C16:1) => 1-hexadec-9-enoyl-sn-glycerol 3-phosphate + Acyl carrier protein  (cytoplasm)
   Genes: acpP [WP_005012191.1]
   MetaNetX MNXR99859

29. 1-hexadec-7-enoyl-sn-glycerol 3-phosphate O-acyltransferase (n-C16:1) (AGPAT161), EC 2.3.1.51
   Cis-hexadec-9-enoyl-[acyl-carrier protein] (n-C16:1) + 1-hexadec-9-enoyl-sn-glycerol 3-phosphate => 1,2-dihexadec-9-enoyl-sn-glycerol 3-phosphate + Acyl carrier protein  (cytoplasm)
   Genes: I6I48_RS07290 [WP_006388579.1] or I6I48_RS08970 [WP_006388858.1]
   MetaNetX MNXR95564

30. CDP-diacylglycerol synthetase (n-C16:1) (DASYN161), EC 2.7.7.41
   H+ + CTP + 1,2-dihexadec-9-enoyl-sn-glycerol 3-phosphate => CDP-1,2-dihexadec-9-enoylglycerol + Diphosphate  (cytoplasm)
   Genes: G_WP_020927371__46__1 [WP_020927371.1]
   MetaNetX MNXR97159

31. Phosphatidylserine syntase (n-C16:1) (PSSA161), EC 2.7.8.8
   CDP-1,2-dihexadec-9-enoylglycerol + L-Serine => H+ + Phosphatidylserine (dihexadec-9-enoyl, n-C16:1) + CMP  (cytoplasm)
   Genes: pssA [WP_006389119.1]
   MetaNetX MNXR103270

32. Phosphatidylserine decarboxylase (n-C16:1) (PSD161), EC 4.1.1.65
   H+ + Phosphatidylserine (dihexadec-9-enoyl, n-C16:1) => Phosphatidylethanolamine (dihexadec-9enoyl, n-C16:1) + CO2  (cytoplasm)
   Genes: G_WP_047990735__46__1 [WP_047990735.1]
   MetaNetX MNXR103233

33. Cyclopropane fatty acid synthase (Phosphatidylethanolamine, n-C16:0) (CFAS160E), EC 2.1.1.79
   2 S-Adenosyl-L-methionine + Phosphatidylethanolamine (dihexadec-9enoyl, n-C16:1) => 2 H+ + Cyclopropane phosphatidylethanolamine (dihexadec-9,10-cyclo-anoyl, n-C16:0 cyclo) + 2 S-Adenosyl-L-homocysteine  (cytoplasm)
   Genes: G_WP_054498741__46__1 [WP_054498741.1] or G_WP_150123782__46__1 [WP_150123782.1]
   MetaNetX MNXR96652

34. Phosphatidylglycerol synthase (n-C16:1) (PGSA161), EC 2.7.8.5
   CDP-1,2-dihexadec-9-enoylglycerol + Glycerol 3-phosphate => H+ + Phosphatidylglycerophosphate (dihexadec-9-enoyl, n-C16:1) + CMP  (cytoplasm)
   Genes: pgsA [WP_020929024.1]
   MetaNetX MNXR102594

35. Phosphatidylglycerol phosphate phosphatase (n-C16:1) (PGPP161), EC 3.1.3.27
   Phosphatidylglycerophosphate (dihexadec-9-enoyl, n-C16:1) + H2O => Phosphatidylglycerol (dihexadec-9-enoyl, n-C16:1) + Phosphate  (cytoplasm)
   Genes: I6I48_RS00005 [WP_006385958.1]
   MetaNetX MNXR102565

36. Cyclopropane fatty acid synthase (Phosphatidylglycerol, n-C16:0) (CFAS160G), EC 2.1.1.79
   Phosphatidylglycerol (dihexadec-9-enoyl, n-C16:1) + 2 S-Adenosyl-L-methionine => 2 H+ + 2 S-Adenosyl-L-homocysteine + Cyclopropane phosphatidylglycerol (dihexadec-9,10-cyclo-anoyl, n-C16:0 cyclo)  (cytoplasm)
   Genes: G_WP_054498741__46__1 [WP_054498741.1] or G_WP_150123782__46__1 [WP_150123782.1]
   MetaNetX MNXR96653

37. Phosphatidylglycerol synthase (n-C14:0) (PGSA140)
   Glycerol 3-phosphate + CDP-1,2-ditetradecanoylglycerol => H+ + Phosphatidylglycerophosphate (ditetradecanoyl, n-C14:0) + CMP  (cytoplasm)
   Genes: pgsA [WP_020929024.1]
   MetaNetX MNXR102590

38. Phosphatidylglycerol phosphate phosphatase (n-C14:0) (PGPP140)
   Phosphatidylglycerophosphate (ditetradecanoyl, n-C14:0) + H2O => Phosphate + Phosphatidylglycerol (ditetradecanoyl, n-C14:0)  (cytoplasm)
   Genes: I6I48_RS00005 [WP_006385958.1]
   MetaNetX MNXR102561

39. Glycerol-3-phosphate acyltransferase (C12:0) (G3PAT120), EC 2.3.1.15
   Glycerol 3-phosphate + Dodecanoyl-ACP (n-C12:0ACP) => 1-dodecanoyl-sn-glycerol 3-phosphate + Acyl carrier protein  (cytoplasm)
   Genes: acpP [WP_005012191.1]
   MetaNetX MNXR99854

40. 1-tetradecanoyl-sn-glycerol 3-phosphate O-acyltransferase (n-C12:0) (AGPAT120), EC 2.3.1.51
   Dodecanoyl-ACP (n-C12:0ACP) + 1-dodecanoyl-sn-glycerol 3-phosphate => 1,2-didodecanoyl-sn-glycerol 3-phosphate + Acyl carrier protein  (cytoplasm)
   Genes: I6I48_RS07290 [WP_006388579.1] or I6I48_RS08970 [WP_006388858.1]
   MetaNetX MNXR95558

41. CDP-diacylglycerol synthetase (n-C12:0) (DASYN120), EC 2.7.7.41
   H+ + CTP + 1,2-didodecanoyl-sn-glycerol 3-phosphate => CDP-1,2-didodecanoylglycerol + Diphosphate  (cytoplasm)
   Genes: G_WP_020927371__46__1 [WP_020927371.1]
   MetaNetX MNXR97154

42. Phosphatidylglycerol synthase (n-C12:0) (PGSA120), EC 2.7.8.5
   CDP-1,2-didodecanoylglycerol + Glycerol 3-phosphate => H+ + CMP + Phosphatidylglycerophosphate (didodecanoyl, n-C12:0)  (cytoplasm)
   Genes: pgsA [WP_020929024.1]
   MetaNetX MNXR102589

43. Phosphatidylglycerol phosphate phosphatase (n-C14:0) (PGPP120), EC 3.1.3.27
   H2O + Phosphatidylglycerophosphate (didodecanoyl, n-C12:0) => Phosphate + Phosphatidylglycerol (didodecanoyl, n-C12:0)  (cytoplasm)
   Genes: I6I48_RS00005 [WP_006385958.1]
   MetaNetX MNXR102560

44. Phosphatidylserine syntase (n-C12:0) (PSSA120), EC 2.7.8.8
   CDP-1,2-didodecanoylglycerol + L-Serine => H+ + Phosphatidylserine (didodecanoyl, n-C12:0) + CMP  (cytoplasm)
   Genes: pssA [WP_006389119.1]
   MetaNetX MNXR103266

45. Phosphatidylserine decarboxylase (n-C12:0) (PSD120), EC 4.1.1.65
   H+ + Phosphatidylserine (didodecanoyl, n-C12:0) => Phosphatidylethanolamine (didodecanoyl, n-C12:0) + CO2  (cytoplasm)
   Genes: G_WP_047990735__46__1 [WP_047990735.1]
   MetaNetX MNXR103229

46. Acyl-phosphate:glycerol-3-phosphate acyltransferase (C12:0) (APG3PAT120)
   Glycerol 3-phosphate + Dodecanoly-phosphate (n-C12:0) => H+ + Phosphate + 1-dodecanoyl-sn-glycerol 3-phosphate  (cytoplasm)
   Genes: plsY [WP_006388155.1]
   MetaNetX MNXR95869

47. Acyl-phosphate:glycerol-3-phosphate acyltransferase (C18:0) (APG3PAT180)
   Glycerol 3-phosphate + Octadecanoyl-phosphate (n-C18:0) => H+ + Phosphate + 1-octadecanoyl-sn-glycerol 3-phosphate  (cytoplasm)
   Genes: plsY [WP_006388155.1]
   MetaNetX MNXR95874

48. 1-octadecanoyl-sn-glycerol 3-phosphate O-acyltransferase (n-C18:0) (AGPAT180), EC 2.3.1.51
   Octadecanoyl-ACP (n-C18:0ACP) + 1-octadecanoyl-sn-glycerol 3-phosphate => 1,2-dioctadecanoyl-sn-glycerol 3-phosphate + Acyl carrier protein  (cytoplasm)
   Genes: I6I48_RS07290 [WP_006388579.1] or I6I48_RS08970 [WP_006388858.1]
   MetaNetX MNXR95565

49. CDP-diacylglycerol synthetase (n-C18:0) (DASYN180), EC 2.7.7.41
   H+ + CTP + 1,2-dioctadecanoyl-sn-glycerol 3-phosphate => CDP-1,2-dioctadecanoylglycerol + Diphosphate  (cytoplasm)
   Genes: G_WP_020927371__46__1 [WP_020927371.1]
   MetaNetX MNXR97160

50. Phosphatidylserine syntase (n-C18:0) (PSSA180), EC 2.7.8.8
   L-Serine + CDP-1,2-dioctadecanoylglycerol => H+ + Phosphatidylserine (dioctadecanoyl, n-C18:0) + CMP  (cytoplasm)
   Genes: pssA [WP_006389119.1]
   MetaNetX MNXR103271

51. Phosphatidylserine decarboxylase (n-C18:0) (PSD180), EC 4.1.1.65
   H+ + Phosphatidylserine (dioctadecanoyl, n-C18:0) => Phosphatidylethanolamine (dioctadecanoyl, n-C18:0) + CO2  (cytoplasm)
   Genes: G_WP_047990735__46__1 [WP_047990735.1]
   MetaNetX MNXR103234

52. Acyl-phosphate:glycerol-3-phosphate acyltransferase (C16:1) (APG3PAT161)
   Glycerol 3-phosphate + Hexadecanoyl-phosphate (n-C16:1) => H+ + Phosphate + 1-hexadec-9-enoyl-sn-glycerol 3-phosphate  (cytoplasm)
   Genes: plsY [WP_006388155.1]
   MetaNetX MNXR95873

53. Acyl-phosphate:glycerol-3-phosphate acyltransferase (C16:0) (APG3PAT160)
   Glycerol 3-phosphate + Hexadecanoyl-phosphate (n-C16:0) => H+ + 1-hexadecanoyl-sn-glycerol 3-phosphate + Phosphate  (cytoplasm)
   Genes: plsY [WP_006388155.1]
   MetaNetX MNXR95872

54. Acyl-phosphate:glycerol-3-phosphate acyltransferase (C18:1) (APG3PAT181)
   Glycerol 3-phosphate + Octadecanoyl-phosphate (n-C18:1) => 1-octadec-11-enoyl-sn-glycerol 3-phosphate + H+ + Phosphate  (cytoplasm)
   Genes: plsY [WP_006388155.1]
   MetaNetX MNXR95875

55. Acyl-phosphate:glycerol-3-phosphate acyltransferase (C14:1) (APG3PAT141)
   Glycerol 3-phosphate + Tetradecanoyl-phosphate (n-C14:1) => H+ + Phosphate + 1-tetradec-7-enoyl-sn-glycerol 3-phosphate  (cytoplasm)
   Genes: plsY [WP_006388155.1]
   MetaNetX MNXR95871

56. Acyl-phosphate:glycerol-3-phosphate acyltransferase (C14:0) (APG3PAT140)
   Glycerol 3-phosphate + Tetradecanoyl-phosphate (n-C14:0) => H+ + Phosphate + 1-tetradecanoyl-sn-glycerol 3-phosphate  (cytoplasm)
   Genes: plsY [WP_006388155.1]
   MetaNetX MNXR95870

57. 1-tetradecanoyl-sn-glycerol 3-phosphate O-acyltransferase (n-C14:0) (AGPAT140), EC 2.3.1.51
   1-tetradecanoyl-sn-glycerol 3-phosphate + Myristoyl-ACP (n-C14:0ACP) => 1,2-ditetradecanoyl-sn-glycerol 3-phosphate + Acyl carrier protein  (cytoplasm)
   Genes: I6I48_RS07290 [WP_006388579.1] or I6I48_RS08970 [WP_006388858.1]
   MetaNetX MNXR95559

58. CDP-diacylglycerol synthetase (n-C14:0) (DASYN140), EC 2.7.7.41
   H+ + CTP + 1,2-ditetradecanoyl-sn-glycerol 3-phosphate => CDP-1,2-ditetradecanoylglycerol + Diphosphate  (cytoplasm)
   Genes: G_WP_020927371__46__1 [WP_020927371.1]
   MetaNetX MNXR97155

59. Glycerol-3-phosphate acyltransferase (C18:0) (G3PAT180), EC 2.3.1.15
   Glycerol 3-phosphate + Octadecanoyl-ACP (n-C18:0ACP) => 1-octadecanoyl-sn-glycerol 3-phosphate + Acyl carrier protein  (cytoplasm)
   Genes: plsY [WP_006388155.1]
   MetaNetX MNXR99860

60. Glycerol-3-phosphate acyltransferase (C14:0) (G3PAT140), EC 2.3.1.15
   Glycerol 3-phosphate + Myristoyl-ACP (n-C14:0ACP) => 1-tetradecanoyl-sn-glycerol 3-phosphate + Acyl carrier protein  (cytoplasm)
   Genes: G_WP_026382573__46__1 [WP_026382573.1]
   MetaNetX MNXR99855

61. 2-acyl-glycerophospho-glycerol acyltransferase (n-C18:0) (2AGPGAT180)
   Octadecanoate (n-C18:0) + 2-Acyl-sn-glycero-3-phosphoglycerol (n-C18:0) + ATP => Diphosphate + Phosphatidylglycerol (dioctadecanoyl, n-C18:0) + AMP  (cytoplasm)
   Genes: G_WP_060720752__46__1 [WP_060720752.1]
   MetaNetX MNXR94776

62. 2-acyl-glycerophospho-ethanolamine acyltransferase (n-C18:0) (2AGPEAT180), EC 2.3.1.40
   Octadecanoate (n-C18:0) + ATP + 2-Acyl-sn-glycero-3-phosphoethanolamine (n-C18:0) => Diphosphate + Phosphatidylethanolamine (dioctadecanoyl, n-C18:0) + AMP  (cytoplasm)
   Genes: G_WP_006388806__46__1 [WP_006388806.1] or I6I48_RS27515 [WP_024069828.1] or G_WP_054447048__46__1 [WP_054447048.1] or G_WP_060720621__46__1 [WP_060720621.1] or G_WP_060721254__46__1 [WP_060721254.1] or G_WP_060720752__46__1 [WP_060720752.1]
   MetaNetX MNXR94762

63. Phosphatidylglycerol phosphate phosphatase (periplasm, n-C14:0) (PGPP140pp)
   H2O + Phosphatidylglycerophosphate (ditetradecanoyl, n-C14:0) => Phosphatidylglycerol (ditetradecanoyl, n-C14:0) + Phosphate  (periplasm)
   Genes: I6I48_RS00005 [WP_006385958.1]
   MetaNetX MNXR102561

64. Cardiolipin synthase (periplasmic, n-C14:0) (CLPNS140pp)
   2 Phosphatidylglycerol (ditetradecanoyl, n-C14:0) <=> Cardiolipin (tetratetradecanoyl, n-C14:0) + Glycerol  (periplasm)
   Genes: G_WP_060720570__46__1 [WP_060720570.1] or clsB [WP_053496950.1] or G_WP_047991524__46__1 [WP_047991524.1]
   MetaNetX MNXR96782

65. Cardiolipin synthase (periplasmic, n-C18:1) (CLPNS181pp)
   2 Phosphatidylglycerol (dioctadec-11-enoyl, n-C18:1) <=> Glycerol + Cardiolipin (tetraoctadec-11-enoyl, n-C18:1)  (periplasm)
   Genes: G_WP_060720570__46__1 [WP_060720570.1] or G_WP_047991524__46__1 [WP_047991524.1]
   MetaNetX MNXR96788

66. Cardiolipin synthase (periplasmic, n-C14:1) (CLPNS141pp)
   2 Phosphatidylglycerol (ditetradec-7-enoyl, n-C14:1) <=> Cardiolipin (tetratetradec-7-enoyl, n-C14:1) + Glycerol  (periplasm)
   Genes: G_WP_060720570__46__1 [WP_060720570.1] or clsB [WP_053496950.1] or G_WP_047991524__46__1 [WP_047991524.1]
   MetaNetX MNXR96783

67. Cardiolipin synthase (periplasmic, n-C16:1) (CLPNS161pp)
   2 Phosphatidylglycerol (dihexadec-9-enoyl, n-C16:1) <=> Glycerol + Cardiolipin (tetrahexadec-9-enoyl, n-C16:1)  (periplasm)
   MetaNetX MNXR96786

68. Cardiolipin hydrolase (periplasm, n-C16:1) (CLPNH161pp)
   H2O + Cardiolipin (tetrahexadec-9-enoyl, n-C16:1) => H+ + 1,2-dihexadec-9-enoyl-sn-glycerol 3-phosphate + Phosphatidylglycerol (dihexadec-9-enoyl, n-C16:1)  (periplasm)
   MetaNetX MNXR96778

69. Cardiolipin synthase (periplasmic, n-C18:0) (CLPNS180pp)
   2 Phosphatidylglycerol (dioctadecanoyl, n-C18:0) <=> Glycerol + Cardiolipin (tetraoctadecanoyl, n-C18:0)  (periplasm)
   Genes: G_WP_060720570__46__1 [WP_060720570.1]
   MetaNetX MNXR96787

70. Cardiolipin synthase (periplasmic, n-C12:0) (CLPNS120pp)
   2 Phosphatidylglycerol (didodecanoyl, n-C12:0) <=> Cardiolipin (tetradodecanoyl, n-C12:0) + Glycerol  (periplasm)
   Genes: G_WP_060720570__46__1 [WP_060720570.1]
   MetaNetX MNXR96781

71. Cardiolipin synthase (periplasmic, n-C16:0) (CLPNS160pp)
   2 Phosphatidylglycerol (dihexadecanoyl, n-C16:0) <=> Glycerol + Cardiolipin (tetrahexadecanoyl, n-C16:0)  (periplasm)
   Genes: G_WP_060720570__46__1 [WP_060720570.1]
   MetaNetX MNXR96784

72. Phosphatidylglycerol phosphate phosphatase (periplasm, n-C14:1) (PGPP141pp)
   H2O + Phosphatidylglycerophosphate (ditetradec-7-enoyl, n-C14:1) => Phosphatidylglycerol (ditetradec-7-enoyl, n-C14:1) + Phosphate  (periplasm)
   Genes: I6I48_RS00005 [WP_006385958.1]
   MetaNetX MNXR102562

73. Phospholipase A2 (phosphatidylglycerol, n-C14:1) (periplasm) (PLIPA2G141pp)
   H2O + Phosphatidylglycerol (ditetradec-7-enoyl, n-C14:1) => H+ + Tetradecenoate (n-C14:1) + 1-Acyl-sn-glycero-3-phosphoglycerol (n-C14:1)  (periplasm)
   Genes: I6I48_RS28515 [WP_020929003.1]
   MetaNetX MNXR103005

74. Lysophospholipase L1 (2-acylglycerophosphoglycerol, n-C14:1) (periplasm) (LPLIPAL1G141pp)
   H2O + 1-Acyl-sn-glycero-3-phosphoglycerol (n-C14:1) => H+ + Tetradecenoate (n-C14:1) + Glycerophosphoglycerol  (periplasm)
   Genes: G_WP_006388174__46__1 [WP_006388174.1]
   MetaNetX MNXR101157

75. Glycerophosphodiester phosphodiesterase (Glycerophosphoglycerol) (GPDDA4pp), EC 3.1.4.46
   H2O + Glycerophosphoglycerol => H+ + Glycerol + Glycerol 3-phosphate  (periplasm)
   Genes: G_WP_006388171__46__1 [WP_006388171.1]
   MetaNetX MNXR100413

76. Phosphatidylglycerol phosphate phosphatase (periplasm, n-C16:0) (PGPP160pp), EC 3.1.3.27
   H2O + Phosphatidylglycerophosphate (dihexadecanoyl, n-C16:0) => Phosphatidylglycerol (dihexadecanoyl, n-C16:0) + Phosphate  (periplasm)
   Genes: I6I48_RS00005 [WP_006385958.1]
   MetaNetX MNXR102563

77. Phosphatidylglycerol phosphate phosphatase (periplasm, n-C18:0) (PGPP180pp), EC 3.1.3.27
   H2O + Phosphatidylglycerophosphate (dioctadecanoyl, n-C18:0) => Phosphatidylglycerol (dioctadecanoyl, n-C18:0) + Phosphate  (periplasm)
   Genes: I6I48_RS00005 [WP_006385958.1]
   MetaNetX MNXR102566

78. Lysophospholipase L2 (2-acylglycerophosphotidate, n-C14:1) (LPLIPAL2A141), EC 3.1.1.5
   2-tetradec-7-enoyl-sn-glycerol 3-phosphate + H2O => 2 H+ + Glycerol 3-phosphate + Tetradecenoate (n-C14:1)  (cytoplasm)
   Genes: I6I48_RS06540 [WP_045952884.1]
   MetaNetX MNXR101164

79. 2-acyl-glycerophospho-ethanolamine acyltransferase (n-C14:1) (2AGPEAT141)
   ATP + Tetradecenoate (n-C14:1) + 2-Acyl-sn-glycero-3-phosphoethanolamine (n-C14:1) => Phosphatidylethanolamine (ditetradec-7-enoyl, n-C14:1) + Diphosphate + AMP  (cytoplasm)
   Genes: G_WP_060720752__46__1 [WP_060720752.1]
   MetaNetX MNXR94759

80. 2-acyl-glycerophospho-glycerol acyltransferase (n-C14:1) (2AGPGAT141)
   ATP + 2-Acyl-sn-glycero-3-phosphoglycerol (n-C14:1) + Tetradecenoate (n-C14:1) => Diphosphate + Phosphatidylglycerol (ditetradec-7-enoyl, n-C14:1) + AMP  (cytoplasm)
   Genes: G_WP_006388806__46__1 [WP_006388806.1] or I6I48_RS27515 [WP_024069828.1] or G_WP_054447048__46__1 [WP_054447048.1] or G_WP_060720621__46__1 [WP_060720621.1] or G_WP_060721254__46__1 [WP_060721254.1] or G_WP_060720752__46__1 [WP_060720752.1]
   MetaNetX MNXR94773

81. Lysophospholipase L1 (2-acylglycerophosphotidate, n-C14:1) (periplasm) (LPLIPAL1A141pp), EC 3.1.1.5
   H2O + 1-tetradec-7-enoyl-sn-glycerol 3-phosphate => H+ + Tetradecenoate (n-C14:1) + Glycerol 3-phosphate  (periplasm)
   Genes: I6I48_RS06540 [WP_045952884.1]
   MetaNetX MNXR101143